Vitamin B6 metabolism - Streptococcus iniae ISET0901
KEGG pathway siq00750
Organism: Streptococcus iniae ISET0901 (Prokaryotes > Bacteria > Bacilli > Streptococcus)
The steps and any description are KEGG's general ones. This genome's genes are matched to them by orthology.
Class: Metabolism > Metabolism of cofactors and vitamins

Reactions:
- 2-Oxo-3-hydroxy-4-phosphobutanoate <=> O-Phospho-4-hydroxy-L-threonine. O-Phospho-4-hydroxy-L-threonine + 2-Oxoglutarate <=> 2-Oxo-3-hydroxy-4-phosphobutanoate + L-Glutamate (R05085, EC 2.6.1.52). Catalysed by phosphoserine aminotransferase: DQ08_07145.
- Pyridoxine phosphate => Pyridoxal phosphate. Pyridoxine phosphate + Oxygen <=> Hydrogen peroxide + Pyridoxal phosphate (R00278, EC 1.4.3.5). Catalysed by pyridoxamine 5'-phosphate oxidase: DQ08_00595.
- O-Phospho-4-hydroxy-L-threonine => 4-Hydroxy-L-threonine. O-Phospho-4-hydroxy-L-threonine + H2O <=> 4-Hydroxy-L-threonine + Orthophosphate (R05086, EC 4.2.3.1). Catalysed by threonine synthase: DQ08_00365.
- Pyridoxal => Pyridoxal phosphate. ATP + Pyridoxal <=> ADP + Pyridoxal phosphate (R00174, EC 2.7.1.35). Catalysed by pyridoxine kinase: DQ08_01910.
- Pyridoxine <=> Pyridoxal. Pyridoxine + Oxygen <=> Pyridoxal + Hydrogen peroxide (R01711, EC 1.4.3.5). Catalysed by pyridoxamine 5'-phosphate oxidase: DQ08_00595.
- Pyridoxine => Pyridoxine phosphate. ATP + Pyridoxine <=> ADP + Pyridoxine phosphate (R01909, EC 2.7.1.35). Catalysed by pyridoxine kinase: DQ08_01910.
- Pyridoxamine phosphate => Pyridoxal phosphate. Pyridoxamine phosphate + H2O + Oxygen <=> Pyridoxal phosphate + Ammonia + Hydrogen peroxide (R00277, EC 1.4.3.5). Catalysed by pyridoxamine 5'-phosphate oxidase: DQ08_00595.
- Pyridoxamine <=> Pyridoxal. Pyridoxamine + H2O + Oxygen <=> Pyridoxal + Ammonia + Hydrogen peroxide (R01710, EC 1.4.3.5). Catalysed by pyridoxamine 5'-phosphate oxidase: DQ08_00595.
- Pyridoxamine => Pyridoxamine phosphate. ATP + Pyridoxamine <=> ADP + Pyridoxamine phosphate (R02493, EC 2.7.1.35). Catalysed by pyridoxine kinase: DQ08_01910.
